One subsystem of output_orthofinder_from_ec042 (PaulineGHG/aucomana), a genome-scale metabolic model of an organism or community that the file does not name: 6 reactions and 6 genes.

- (S)-malate + NAD+ -> pyruvate + CO2 + NADH in the cytosol. NAD-dependent malic enzyme, encoded by ECIAI1_1483.
- L-aspartate + 2-oxoglutarate <-> oxaloacetate + L-glutamate in the cytosol. aspartate aminotransferase, encoded by ECIAI1_0969.
- 2-oxoglutarate + L-aspartate <-> oxaloacetate + L-glutamate in the cytosol. aspartate aminotransferase, encoded by ECIAI1_0969.
- (S)-malate + NAD+ <-> oxaloacetate + NADH + H+ in the cytosol. NAD-dependent malic enzyme, encoded by (ECIAI1_3378) or (ECIAI1_1483).
- phosphoenolpyruvate + hydrogencarbonate -> phosphate + oxaloacetate in the cytosol. phosphoenolpyruvate carboxylase, encoded by ECIAI1_4164.
- hydrogencarbonate + H+ <-> CO2 + H2O in the cytosol. carbonic anhydrase, encoded by (ECIAI1_0341) or (ECIAI1_0124).

Subsystem: C4 photosynthetic carbon assimilation cycle, NAD-ME type